KBase model GCF_000757825.1: Glycerolipid metabolism
Organism: Cedecea neteri
5 reactions and 8 genes.
The model file names no subsystems; reactions are grouped by the subsystem or pathway that their identifiers have in BiGG, VMH, KEGG or MetaCyc, so a group may be only a fragment of its pathway.

- NAD + Glycerol ⇌ NADH + H+ + Glycerone in the cytosol. glycerol:NAD+ 2-oxidoreductase (EC 1.1.1.6), encoded by JT31_RS17690.
- ATP + Glycerone ⇌ ADP + H+ + Glycerone-phosphate in the cytosol. ATP:glycerone phosphotransferase (EC 2.7.1.29), encoded by JT31_RS14890.
- ATP + Glycerol ⇌ ADP + H+ + Glycerol-3-phosphate in the cytosol. ATP:glycerol 3-phosphotransferase (EC 2.7.1.30), encoded by JT31_RS11750.
- NAD + Glycerol ⇌ NADH + H+ + D-Glyceraldehyde in the cytosol. Glycerol:NAD+ oxidoreductase (EC 1.1.1.-, 1.1.1.1, 1.1.1.21), encoded by JT31_RS14895 and JT31_RS16260 and JT31_RS22510.
- H2O + NAD + D-Glyceraldehyde → NADH + 2 H+ + Glycerate in the cytosol. D-Glyceraldehyde:NAD+ oxidoreductase (EC 1.2.1.3), encoded by JT31_RS15615 and JT31_RS01600.

Genes: JT31_RS17690, JT31_RS11750, JT31_RS14895, JT31_RS16260, JT31_RS22510, JT31_RS14890, JT31_RS15615, JT31_RS01600